TCA Cycle in an organism or community that the file does not name
Subsystem of 2015_08_06_model (marichards/methanococcus), a genome-scale metabolic model of an organism or community that the file does not name. It holds 4 reactions and 9 genes.

1. Dihydrolipoamide:NAD+ oxidoreductase (rxn01241_c0), EC 1.8.1.4
   NAD + Dihydrolipoamide ⇌ H + NADH + Lipoamide  (cytosol)
   Genes: mmp1332

2. (S)-Malate hydro-lyase (rxn00799_c0), EC 4.2.1.2
   L-Malate ⇌ Fumarate + H2O  (cytosol)
   Genes: mmp0130 or mmp1548

3. Succinate:CoA ligase (ADP-forming) (rxn00285_c0), EC 6.2.1.4, 6.2.1.5
   CoA + Succinate + ATP ⇌ Phosphate + ADP + Succinyl-CoA  (cytosol)
   Genes: mmp1105 and mmp0955

4. 2-oxoglutarate synthase (rev) (rxn05939_c0), EC 1.2.7.3
   H + CO2 + Reducedferredoxin + Succinyl-CoA ⇌ CoA + 2-Oxoglutarate + Oxidizedferredoxin  (cytosol)
   Genes: mmp1687 and mmp1316 and mmp0003 and mmp1315

Genes: mmp1332, mmp0130, mmp1548, mmp1105, mmp0955, mmp1687, mmp1316, mmp0003, mmp1315